Murein Recycling in an organism or community that the file does not name
Subsystem of JX_bin_40_pep (JianfengLiu1/Biohydrogen_GEMs_iMeta), a genome-scale metabolic model of an organism or community that the file does not name. It holds 3 reactions.
The model file names no subsystems; reactions are grouped by the subsystem or pathway that their identifiers have in BiGG, VMH, KEGG or MetaCyc, so a group may be only a fragment of its pathway.

1. Murein lytic transglycosylase (murein4p3p) (periplasm) (MLTGY2pp)
   Two linked disacharide tetrapeptide and tripeptide murein units (uncrosslinked, middle of chain) => N-Acetyl-D-glucosamine(anhydrous)N-Acetylmuramyl-tripeptide + N-Acetyl-D-glucosamine(anhydrous)N-Acetylmuramyl-tetrapeptide  (periplasm)

2. N-Acetyl-D-glucosamine(anhydrous)N-Acetylmuramyl-tripeptide amidase (periplasm) (AGM3PApp)
   N-Acetyl-D-glucosamine(anhydrous)N-Acetylmuramyl-tripeptide + H2O => L-alanine-D-glutamate-meso-2,6-diaminoheptanedioate + N-Acetyl-D-glucosamine(anhydrous)N-Acetylmuramic acid  (periplasm)

3. N-Acetyl-D-glucosamine(anhydrous)N-Acetylmuramyl-tetrapeptide amidase (periplasm) (AGM4PApp)
   N-Acetyl-D-glucosamine(anhydrous)N-Acetylmuramyl-tetrapeptide + H2O => L-alanine-D-glutamate-meso-2,6-diaminoheptanedioate-D-alanine + N-Acetyl-D-glucosamine(anhydrous)N-Acetylmuramic acid  (periplasm)